A KEGG organism pathway
Organism: Polaribacter sp. MED152 (Prokaryotes > Bacteria > Bacteroidota > Polaribacter)
Genes are placed on KEGG's reference pathway by orthology. The organism may not use every step.

Genes:
  rpsA (MED152_00025): 30S ribosomal protein S1 [K02945]
  rpsB (MED152_10325): 30S ribosomal protein S2 [K02967]
  rpsC (MED152_12509): 30S ribosomal protein S3 [K02982]
  rpsD (MED152_12604): 30S ribosomal protein S4 [K02986]
  rpsE (MED152_12564): 30S ribosomal protein S5 [K02988]
  rpsF (MED152_02370): 30S ribosomal protein S6 [K02990]
  rpsG (MED152_12464): 30S ribosomal protein S7 [K02992]
  rpsH (MED152_12549): 30S ribosomal protein S8 [K02994]
  rpsI (MED152_10330): 30S ribosomal protein S9 [K02996]
  rpsJ (MED152_12474): 30S ribosomal protein S10 [K02946]
  rpsK (MED152_12599): 30S ribosomal protein S11 [K02948]
  rpsL (MED152_12459): 30S ribosomal protein S12 [K02950]
  rpsM (MED152_12594): 30S ribosomal protein S13 [K02952]
  rpsN (MED152_12544): 30S ribosomal protein S14 [K02954]
  rpsO (MED152_11109): 30S ribosomal protein S15 [K02956]
  rpsP (MED152_11824): 30S ribosomal protein S16 [K02959]
  rpsQ (MED152_12524): 30S ribosomal protein S17 [K02961]
  rpsR (MED152_02365): 30S ribosomal protein S18 [K02963]
  rpsS (MED152_12499): 30S ribosomal protein S19 [K02965]
  rpsT (MED152_11164): 30S ribosomal protein S20 [K02968]
  rpsU (MED152_04865): 30S ribosomal protein S21 [K02970]
  rplA (MED152_04825): 50S ribosomal protein L1 [K02863]
  rplB (MED152_12494): 50S ribosomal protein L2 [K02886]
  rplC (MED152_12479): 50S ribosomal protein L3 [K02906]
  rplD (MED152_12484): 50S ribosomal protein L4 [K02926]
  rplE (MED152_12539): 50S ribosomal protein L5 [K02931]
  rplF (MED152_12554): 50S ribosomal protein L6 [K02933]
  rplL (MED152_04815): 50S ribosomal protein L7/L12 [K02935]
  rplI (MED152_02360): 50S ribosomal protein L9 [K02939]
  rplJ (MED152_04820): 50S ribosomal protein L10 [K02864]
  rplK (MED152_04830): 50S ribosomal protein L11 [K02867]
  rplM (MED152_10335): 50S ribosomal protein L13 [K02871]
  rplN (MED152_12529): 50S ribosomal protein L14 [K02874]
  rplO (MED152_12574): 50S ribosomal protein L15 [K02876]
  rplP (MED152_12514): 50S ribosomal protein L16 [K02878]
  rplQ (MED152_12614): 50S ribosomal protein L17 [K02879]
  rplR (MED152_12559): 50S ribosomal protein L18 [K02881]
  rplS (MED152_04330): 50S ribosomal protein L19 [K02884]
  rplT (MED152_05845): 50S ribosomal protein L20 [K02887]
  rplU (MED152_09545): 50S ribosomal protein L21 [K02888]
  rplV (MED152_12504): 50S ribosomal protein L22 [K02890]
  rplW (MED152_12489): 50S ribosomal protein L23 [K02892]
  rplX (MED152_12534): 50S ribosomal protein L24 [K02895]
  rplY (MED152_09270): 50S ribosomal protein L25 [K02897]
  rpmA (MED152_09550): 50S ribosomal protein L27 [K02899]
  rpmB (MED152_03980): 50S ribosomal protein L28 [K02902]
  rpmC (MED152_12519): 50S ribosomal protein L29 [K02904]
  rpmD (MED152_12569): 50S ribosomal protein L30 [K02907]
  rpmE (MED152_12709): 50S ribosomal protein L31 [K02909]
  rpmF (MED152_09220): 50S ribosomal protein L32 [K02911]
  rpmG (MED152_03975): 50S ribosomal protein L33 [K02913]
  rpmH (MED152_13314): 50S ribosomal protein L34 [K02914]
  rpmI (MED152_05840): 50S ribosomal protein L35 [K02916]
  MED152_16171: 16S ribosomal RNA [K01977]
  MED152_17675: 16S ribosomal RNA [K01977]
  MED152_16168: 23S ribosomal RNA [K01980]
  MED152_17678: 23S ribosomal RNA [K01980]
  MED152_16167: 5S ribosomal RNA [K01985]
  MED152_17679: 5S ribosomal RNA [K01985]

This pathway is Ribosome - Polaribacter sp. MED152.
KEGG pathway pom03010
Class: Genetic Information Processing > Translation
